One subsystem of Oscillatoria-nigro-viridis (paromita98/RECONSTRUCTION-OF-GENOME-SCALE-METABOLIC-MODEL), a genome-scale metabolic model of an organism or community that the file does not name: 9 reactions and 2 genes.

1. L-Tryptophan:2-oxoglutarate aminotransferase, EC 2.6.1.1, 2.6.1.57, 2.6.1.27
   2-Oxoglutarate + L-Tryptophan <-> L-Glutamate + Indolepyruvate  (cytosol)
   Genes: NC_019729_1_1965536_1966696
   KEGG R00684; MetaNetX MNXR104947

2. 5-Hydroxy-L-tryptophan:2-oxoglutarate aminotransferase, EC 2.6.1.1, 2.6.1.57, 2.6.1.27
   2-Oxoglutarate + 5-Hydroxy-L-tryptophan <-> L-Glutamate + 5-Hydroxyindolepyruvate  (cytosol)
   Genes: NC_019729_1_1965536_1966696
   MetaNetX MNXR107675

3. Indolelactate:NAD+ oxidoreductase, EC 1.1.1.110, 1.1.1.222
   NAD + Indolelactate <-> H+ + NADH + Indolepyruvate  (cytosol)
   Genes: NC_019729_1_92800_93660
   KEGG R01971; MetaNetX MNXR107253

4. Phenyllactate:NAD+ oxidoreductase, EC 1.1.1.110, 1.1.1.222
   NAD + PLCT <-> H+ + NADH + Phenylpyruvate  (cytosol)
   Genes: NC_019729_1_92800_93660
   MetaNetX MNXR106955

5. Phenyllactate:NADP+ oxidoreductase, EC 1.1.1.110, 1.1.1.222
   NADP + PLCT <-> H+ + NADPH + Phenylpyruvate  (cytosol)
   Genes: NC_019729_1_92800_93660
   MetaNetX MNXR106956

6. 4-hydroxyphenyllactate:NAD+ oxidoreductase, EC 1.1.1.110, 1.1.1.222
   NAD + HPL <-> H+ + NADH + p-hydroxyphenylpyruvate  (cytosol)
   Genes: NC_019729_1_92800_93660
   KEGG R03336; MetaNetX MNXR94842

7. (R)-3-(4-hydroxyphenyl)lactate:NAD+ 2-oxidoreductase, EC 1.1.1.110, 1.1.1.222
   NAD + (R)-3-(4-Hydroxyphenyl)lactate <-> H+ + NADH + p-hydroxyphenylpyruvate  (cytosol)
   Genes: NC_019729_1_92800_93660
   KEGG R03337; MetaNetX MNXR108103

8. 4-Hydroxyphenyllactate:NADP+ oxidoreductase, EC 1.1.1.110, 1.1.1.222
   NADP + HPL <-> H+ + NADPH + p-hydroxyphenylpyruvate  (cytosol)
   Genes: NC_019729_1_92800_93660
   KEGG R03338; MetaNetX MNXR108104

9. (R)-3-(4-hydroxyphenyl)lactate:NADP+ 2-oxidoreductase, EC 1.1.1.110, 1.1.1.222
   NADP + (R)-3-(4-Hydroxyphenyl)lactate <-> H+ + NADPH + p-hydroxyphenylpyruvate  (cytosol)
   Genes: NC_019729_1_92800_93660
   KEGG R03339; MetaNetX MNXR108105

Subsystem: L-tryptophan degradation IV (via indole-3-lactate)